AGORA 1.03 Ruminococcus obeum A2-162: Terpenoid backbone biosynthesis
Organism: Ruminococcus obeum A2-162
13 reactions and 9 genes.

- Glyceraldehyde 3-phosphate + H+ + pyruvate => CO2 + 1-deoxy-D-xylulose 5-phosphate in the cytosol. 1-deoxy-D-xylulose 5-phosphate synthase (EC 2.2.1.7), encoded by 657314.3.peg.453.
- 1-deoxy-D-xylulose 5-phosphate + H+ + NADPH <=> 2-C-methyl-D-erythritol 4-phosphate + NADP+ in the cytosol. 1-deoxy-D-xylulose reductoisomerase, reversible, encoded by 657314.3.peg.2883.
- 2-C-methyl-D-erythritol 4-phosphate + CTP + H+ => 4-(cytidine 5-diphospho)-2-C-methyl-D-erythritol + Diphosphate in the cytosol. 2-C-methyl-D-erythritol 4-phosphate cytidylyltransferase (EC 2.7.7.60), encoded by 657314.3.peg.3375.
- 4-(cytidine 5-diphospho)-2-C-methyl-D-erythritol + ATP => 2-phospho-4-(cytidine 5-diphospho)-2-C-methyl-D-erythritol + ADP + H+ in the cytosol. 4-(cytidine 5-diphospho)-2-C-methyl-D-erythritol kinase (EC 2.7.1.148), encoded by 657314.3.peg.1107.
- 2-phospho-4-(cytidine 5-diphospho)-2-C-methyl-D-erythritol => 2-C-methyl-D-erythritol 2,4-cyclodiphosphate + CMP in the cytosol. 2-C-methyl-D-erythritol 2,4-cyclodiphosphate synthase (EC 4.6.1.12), encoded by 657314.3.peg.748.
- 2-C-methyl-D-erythritol 2,4-cyclodiphosphate + NADH => 1-hydroxy-2-methyl-2-(E)-butenyl 4-diphosphate + H2O + NAD+ in the cytosol. 2C-methyl-D-erythritol 2,4 cyclodiphosphate dehydratase, encoded by 657314.3.peg.1436.
- 1-hydroxy-2-methyl-2-(E)-butenyl 4-diphosphate + H+ + NADH => Dimethylallyl diphosphate + H2O + NAD+ in the cytosol. 1-hydroxy-2-methyl-2-(E)-butenyl 4-diphosphate reductase (dmpp) (EC 1.17.1.2), encoded by 657314.3.peg.2407 and 657314.3.peg.2408.
- 1-hydroxy-2-methyl-2-(E)-butenyl 4-diphosphate + H+ + NADPH <=> Dimethylallyl diphosphate + H2O + NADP+ in the cytosol. 4-hydroxy-3-methylbut-2-enyl diphosphate reductase (NADP), reversible, encoded by 657314.3.peg.2407 and 657314.3.peg.2408.
- 1-hydroxy-2-methyl-2-(E)-butenyl 4-diphosphate + H+ + NADH => H2O + Isopentenyl diphosphate + NAD+ in the cytosol. 1-hydroxy-2-methyl-2-(E)-butenyl 4-diphosphate reductase (ipdp) (EC 1.17.1.2), encoded by 657314.3.peg.2407 and 657314.3.peg.2408.
- 2-trans,6-trans,10-trans-geranylgeranyl diphosphate(3-) + Isopentenyl diphosphate => all-trans-Pentaprenyl diphosphate + Diphosphate in the cytosol. geranylgeranyltranstransferase (EC 2.5.1.81), encoded by 657314.3.peg.1364.
- Isopentenyl diphosphate + all-trans-Pentaprenyl diphosphate => all-trans-Hexaprenyl diphosphate + Diphosphate in the cytosol. trans-pentaprenyltranstransferase (EC 2.5.1.-), encoded by 657314.3.peg.1364.
- all-trans-Hexaprenyl diphosphate + Isopentenyl diphosphate => all-trans-Heptaprenyl diphosphate + Diphosphate in the cytosol. trans-hexaprenyltranstransferase (EC 2.5.1.-), encoded by 657314.3.peg.1364.
- 1-hydroxy-2-methyl-2-(E)-butenyl 4-diphosphate + H+ + NADPH => H2O + Isopentenyl diphosphate + NADP+ in the cytosol. isopentenyl-diphosphateNAD(P)+ oxidoreductase, encoded by 657314.3.peg.2407 and 657314.3.peg.2408.

Genes: 657314.3.peg.1107, 657314.3.peg.2407, 657314.3.peg.2408, 657314.3.peg.2883, 657314.3.peg.453, 657314.3.peg.1364, 657314.3.peg.1436, 657314.3.peg.748, 657314.3.peg.3375